One subsystem of EColiGenomeScale (ECGS) (anicetdji/metabolic-modelling), a genome-scale metabolic model of an organism or community that the file does not name: 17 reactions.
The model file names no subsystems; reactions are grouped by the subsystem or pathway that their identifiers have in BiGG, VMH, KEGG or MetaCyc, so a group may be only a fragment of its pathway.

reaction | equation | compartment | EC | gene rule | PMID
Aspartate kinase | L-Aspartate + ATP <=> 4-Phospho-L-aspartate + ADP | cytosol | 2.7.2.4 | - | -
Aspartate-semialdehyde dehydrogenase | L-Aspartate4-semialdehyde + Nicotinamideadeninedinucleotidephosphate + Phosphate <=> 4-Phospho-L-aspartate + H+ + Nicotinamideadeninedinucleotidephosphate-reduced | cytosol | 1.2.1.11 | - | -
L-allo-threonine dehydrogenase | L-Allo-threonine + Nicotinamideadeninedinucleotidephosphate <=> L-2-Amino-3-oxobutanoate + H+ + Nicotinamideadeninedinucleotidephosphate-reduced | cytosol | 1.1.1.381 | - | -
L-2-amino-3-oxobutanoate decarboxylation (spontaneous) | L-2-Amino-3-oxobutanoate + H+ => Aminoacetone + CO2 | cytosol | 1.1.1.381 | - | -
Aminopropanol dehydrogenase reversible | Aminoacetone + H+ + Nicotinamideadeninedinucleotide-reduced <=> 1-Aminopropan-2-ol + Nicotinamideadeninedinucleotide | cytosol | 1.1.1.75, 2.3.1.37 | - | -
Dihydrodipicolinate reductase (NADPH) | 2,3-Dihydrodipicolinate + H+ + Nicotinamideadeninedinucleotidephosphate-reduced => Nicotinamideadeninedinucleotidephosphate + 2,3,4,5-Tetrahydrodipicolinate | cytosol | 1.3.1.26 | - | -
Homoserine dehydrogenase (NADPH) | L-Homoserine + Nicotinamideadeninedinucleotidephosphate <=> L-Aspartate4-semialdehyde + H+ + Nicotinamideadeninedinucleotidephosphate-reduced | cytosol | 1.1.1.3 | - | -
Dihydrodipicolinate synthase | L-Aspartate4-semialdehyde + Pyruvate => 2,3-Dihydrodipicolinate + H+ + 2 H2O | cytosol | - | - | -
Tetrahydrodipicolinate succinylase | H2O + Succinyl-CoA + 2,3,4,5-Tetrahydrodipicolinate => CoenzymeA + N-Succinyl-2-L-amino-6-oxoheptanedioate | cytosol | 2.3.1.117 | - | -
Succinyldiaminopimelate transaminase | 2-Oxoglutarate + N-Succinyl-LL-2,6-diaminoheptanedioate <=> L-Glutamate + N-Succinyl-2-L-amino-6-oxoheptanedioate | cytosol | 2.6.1.17 | - | -
Homoserine kinase | ATP + L-Homoserine => ADP + H+ + O-Phospho-L-homoserine | cytosol | 2.7.1.39 | - | -
Threonine synthase | H2O + O-Phospho-L-homoserine => Phosphate + L-Threonine | cytosol | 4.2.3.1 | - | -
Phospho-L-threonine phosphatase (periplasmic) | H2O + L-ThreonineO-3-phosphate => Phosphate + L-Threonine | periplasm | 3.1.3 | - | -
Succinyl-diaminopimelate desuccinylase | H2O + N-Succinyl-LL-2,6-diaminoheptanedioate => LL-2,6-Diaminoheptanedioate + Succinate | cytosol | 3.5.1.18 | - | -
Diaminopimelate epimerase | LL-2,6-Diaminoheptanedioate <=> meso-2,6-Diaminoheptanedioate | cytosol | 5.1.1.7 | - | -
Diaminopimelate decarboxylase | meso-2,6-Diaminoheptanedioate + H+ => CO2 + L-Lysine | cytosol | 4.1.1.20 | - | -
Lysine decarboxylase | H+ + L-Lysine => 1,5-Diaminopentane + CO2 | cytosol | 4.1.1.18 | - | -

Subsystem: Threonine and Lysine Metabolism